AGORA2 Clostridium sp ASF356: Vitamin B12 metabolism
Organism: Clostridium sp ASF356
24 reactions and 13 genes.

1. Cobinamide adenyltransferase (CBIAT), EC 2.5.1.17
   ATP + Cobinamide + H+ ⇌ Adenosyl cobinamide + triphosphate(5-)  (cytosol)
   Genes: C820_RS08630 or C820_RS08235
   MetaNetX MNXR81868

2. Adenosyl cobinamide kinase (ADOCBIK), EC 2.7.1.156
   Adenosyl cobinamide + ATP → Adenosyl cobinamide phosphate + ADP + H+  (cytosol)
   Genes: C820_RS02890
   MetaNetX MNXR81559

3. Adenosyl cobinamide phosphate guanyltransferase (ACBIPGT), EC 2.7.1.156
   Adenosyl cobinamide phosphate + GTP + H+ → Adenosine-GDP-cobinamide + Diphosphate  (cytosol)
   Genes: C820_RS02890
   MetaNetX MNXR356

4. Adenosylcobalamin 5-phosphate synthase (ADOCBLS), EC 3.1.3.73
   Adenosine-GDP-cobinamide + N1-(alpha-D-ribosyl)-5,6-dimethylbenzimidazole → Adenosylcobalamin + GMP + H+  (cytosol)
   Genes: C820_RS02885
   MetaNetX MNXR81563

5. Adenosyl cobinamide kinase (GTP) (ADOCBIK2), EC 2.7.1.156
   Adenosyl cobinamide + GTP → Adenosyl cobinamide phosphate + GDP + H+  (cytosol)
   Genes: C820_RS02890
   MetaNetX MNXR85460

6. precorrin-3B C17-methyltransferase (CPC3MT), EC 2.1.1.131
   S-Adenosyl-L-methionine + cobalt-precorrin 3 → S-Adenosyl-L-homocysteine + cobalt-precorrin 4  (cytosol)
   Genes: C820_RS01700
   MetaNetX MNXR68567

7. S adenosyl L methionine precorrin 1 C methyltransferase (P1CM)
   S-Adenosyl-L-methionine + Precorrin 1 ⇌ S-Adenosyl-L-homocysteine + dihydrosirohydrochlorin  (cytosol)
   Genes: C820_RS13780
   MetaNetX MNXR6043

8. S adenosyl L methionine uroporphyrinogen III C methyltransferase (UPP3MT3)
   S-Adenosyl-L-methionine + Uroporphyrinogen III ⇌ S-Adenosyl-L-homocysteine + H+ + Precorrin 1  (cytosol)
   Genes: C820_RS13780
   MetaNetX MNXR5475

9. precorrin-4 C11-methyltransferase (CPC4MT), EC 2.1.1.133
   S-Adenosyl-L-methionine + cobalt-precorrin 4 → S-Adenosyl-L-homocysteine + cobalt-precorrin 5 + H+  (cytosol)
   Genes: C820_RS01690
   MetaNetX MNXR68568

10. precorrin-6A reductase (CPC6R), EC 1.3.1.54
   cobalt-precorrin 6 + H+ + NADPH → cobalt-dihydro-precorrin 6 + NADP+  (cytosol)
   Genes: C820_RS01705
   MetaNetX MNXR82030

11. precorrin-8X methylmutase (CPC8MM), EC 5.4.1.2
   cobalt-precorrin 8 ⇌ Cobyrinate  (cytosol)
   Genes: C820_RS01730
   MetaNetX MNXR82041

12. Oxygen Independent coproporphyrinogen-III oxidase (CPPPGO2), EC 1.3.99.22
   2 S-Adenosyl-L-methionine + Coproporphyrinogen III → 2 CO2 + 2 5-Deoxyadenosine + 2 L-methionine + Protoporphyrinogen IX  (cytosol)
   MetaNetX MNXR1273

13. cob(I)yrinic acid a,c-diamide adenosyltransferase (CYRDAAT), EC 2.5.1.17
   ATP + Cob(I)yrinate a,c diamide + H+ → Adenosyl cobyrinate diamide + triphosphate(5-)  (cytosol)
   Genes: C820_RS08235 or C820_RS08630
   MetaNetX MNXR82082

14. adenosylcobyric acid synthase (glutamine-hydrolysing) (ADCYRS), EC 6.3.5.10
   Adenosyl cobyrinate diamide + 4 ATP + 4 L-glutamine + 4 H2O → adenosyl-cobyric acid + 4 ADP + 4 L-glutamate + 4 H+ + 4 phosphate  (cytosol)
   Genes: C820_RS01725
   MetaNetX MNXR81554

15. adenosylcobinamide-phosphate synthase (ADCPS1), EC 6.3.1.10
   adenosyl-cobyric acid + 1-Aminopropan-2-ol + ATP → Adenosyl cobinamide + ADP + H+ + phosphate  (cytosol)
   Genes: C820_RS01715
   MetaNetX MNXR81553

16. adenosylcobinamide-phosphate synthase (ADCPS2), EC 6.3.1.10
   adenosyl-cobyric acid + D-1-Aminopropan-2-ol O-phosphate + ATP → Adenosyl cobinamide phosphate + ADP + H+ + phosphate  (cytosol)
   Genes: C820_RS01715
   MetaNetX MNXR469

17. precorrin-3B C17-methyltransferase (PC17M), EC 2.1.1.131
   S-Adenosyl-L-methionine + Precorrin 3B → S-Adenosyl-L-homocysteine + 3 H+ + Precorrin 4  (cytosol)
   Genes: C820_RS01700
   MetaNetX MNXR4114

18. precorrin-4 C11-methyltransferase (PC11M), EC 2.1.1.133
   S-Adenosyl-L-methionine + Precorrin 4 → S-Adenosyl-L-homocysteine + H+ + Precorrin 5  (cytosol)
   Genes: C820_RS01690
   MetaNetX MNXR4113

19. precorrin-6A reductase (PC6AR), EC 1.3.1.54
   H+ + NADPH + Precorrin 6A → NADP+ + Precorrin 6B  (cytosol)
   Genes: C820_RS01705
   MetaNetX MNXR83575

20. precorrin-8X methylmutase (PC8XM), EC 5.4.1.2
   H+ + Precorrin 8 → Hydrogenobyrinate  (cytosol)
   Genes: C820_RS01730
   MetaNetX MNXR83577

21. alpha-ribazole 5-phosphate phosphatase (RZ5PP), EC 3.1.3.-
   N1-(5-Phospho-alpha-D-ribosyl)-5,6-dimethylbenzimidazole + H2O → phosphate + N1-(alpha-D-ribosyl)-5,6-dimethylbenzimidazole  (cytosol)
   MetaNetX MNXR4671

22. sirohydrochlorin cobaltochelatase, irreversible (SHCHCC2), EC 4.99.1.3
   Co2+ + sirohydrochlorin → cobalt-precorrin 2 + H+  (cytosol)
   Genes: C820_RS02190
   MetaNetX MNXR85382

23. sirohydrochlorin ferrochelatase (SHCHF), EC 2.1.1.107, 1.3.1.76, 4.99.1.4
   Fe2+ + sirohydrochlorin → 3 H+ + Siroheme  (cytosol)
   Genes: C820_RS02190
   MetaNetX MNXR69900

24. threonine-phosphate decarboxylase (THRPD), EC 4.1.1.81
   H+ + L-Threonine O-3-phosphate → D-1-Aminopropan-2-ol O-phosphate + CO2  (cytosol)
   Genes: C820_RS01720
   MetaNetX MNXR5061